NT5046 (franciscozorrilla/melanie_screen_GEMs): Cell Envelope Biosynthesis
Organism: an organism or community that the file does not name
82 reactions and 29 genes.
The model file names no subsystems; reactions are grouped by the subsystem or pathway that their identifiers have in BiGG, VMH, KEGG or MetaCyc, so a group may be only a fragment of its pathway.

- Acetoacetyl-ACP + H+ + NADPH <=> (3R)-3-Hydroxyacyl-[acyl-carrier protein] + NADP+ in the cytosol. 3-oxoacyl-[acyl-carrier-protein] reductase (n-C4:0) (EC 1.1.1.100), encoded by NZ_CP027002_1_1565 or NZ_CP027002_1_1714 or NZ_CP027002_1_710 or NZ_CP027002_1_905.
- (3R)-3-Hydroxyacyl-[acyl-carrier protein] => But-2-enoyl-[acyl-carrier protein] + H2O in the cytosol. 3-hydroxyacyl-[acyl-carrier-protein] dehydratase (n-C4:0) (EC 4.2.1.58), encoded by NZ_CP027002_1_1711.
- But-2-enoyl-[acyl-carrier protein] + H+ + NADH => Butyryl-ACP (n-C4:0ACP) + NAD+ in the cytosol. Enoyl-[acyl-carrier-protein] reductase (NADH) (n-C4:0) (EC 2.3.1.-), encoded by NZ_CP027002_1_1716.
- Butyryl-ACP (n-C4:0ACP) + H+ + Malonyl-[acyl-carrier protein] => 3-Oxohexanoyl-[acyl-carrier protein] + Acyl carrier protein + CO2 in the cytosol. 3-oxoacyl-[acyl-carrier-protein] synthase (n-C6:0) (EC 2.3.1.86), encoded by NZ_CP027002_1_1713 or NZ_CP027002_1_1718.
- 3-Oxohexanoyl-[acyl-carrier protein] + H+ + NADPH <=> (R)-3-Hydroxyhexanoyl-[acyl-carrier protein] + NADP+ in the cytosol. 3-oxoacyl-[acyl-carrier-protein] reductase (n-C6:0) (EC 2.3.1.86), encoded by NZ_CP027002_1_1565 or NZ_CP027002_1_1714 or NZ_CP027002_1_710 or NZ_CP027002_1_905.
- (R)-3-Hydroxyhexanoyl-[acyl-carrier protein] => H2O + Trans-Hex-2-enoyl-[acyl-carrier protein] in the cytosol. 3-hydroxyacyl-[acyl-carrier-protein] dehydratase (n-C6:0) (EC 4.2.1.59), encoded by NZ_CP027002_1_1711.
- H+ + NADH + Trans-Hex-2-enoyl-[acyl-carrier protein] => Hexanoyl-ACP (n-C6:0ACP) + NAD+ in the cytosol. Enoyl-[acyl-carrier-protein] reductase (NADH) (n-C6:0) (EC 2.3.1.-), encoded by NZ_CP027002_1_1716.
- H+ + Hexanoyl-ACP (n-C6:0ACP) + Malonyl-[acyl-carrier protein] => 3-Oxooctanoyl-[acyl-carrier protein] + Acyl carrier protein + CO2 in the cytosol. 3-oxoacyl-[acyl-carrier-protein] synthase (n-C8:0) (EC 2.3.1.86), encoded by NZ_CP027002_1_1713 or NZ_CP027002_1_1718.
- 3-Oxooctanoyl-[acyl-carrier protein] + H+ + NADPH <=> (R)-3-Hydroxyoctanoyl-[acyl-carrier protein] + NADP+ in the cytosol. 3-oxoacyl-[acyl-carrier-protein] reductase (n-C8:0) (EC 2.3.1.86), encoded by NZ_CP027002_1_1565 or NZ_CP027002_1_1714 or NZ_CP027002_1_710 or NZ_CP027002_1_905.
- (R)-3-Hydroxyoctanoyl-[acyl-carrier protein] => H2O + Trans-Oct-2-enoyl-[acyl-carrier protein] in the cytosol. 3-hydroxyacyl-[acyl-carrier-protein] dehydratase (n-C8:0) (EC 4.2.1.59), encoded by NZ_CP027002_1_1711.
- H+ + NADH + Trans-Oct-2-enoyl-[acyl-carrier protein] => NAD+ + Octanoyl-ACP (n-C8:0ACP) in the cytosol. Enoyl-[acyl-carrier-protein] reductase (NADH) (n-C8:0) (EC 2.3.1.-), encoded by NZ_CP027002_1_1716.
- H+ + Malonyl-[acyl-carrier protein] + Octanoyl-ACP (n-C8:0ACP) => 3-Oxodecanoyl-[acyl-carrier protein] + Acyl carrier protein + CO2 in the cytosol. 3-oxoacyl-[acyl-carrier-protein] synthase (n-C10:0) (EC 2.3.1.86), encoded by NZ_CP027002_1_1713 or NZ_CP027002_1_1718.
- 3-Oxodecanoyl-[acyl-carrier protein] + H+ + NADPH <=> (R)-3-Hydroxydecanoyl-[acyl-carrier protein] + NADP+ in the cytosol. 3-oxoacyl-[acyl-carrier-protein] reductase (n-C10:0) (EC 2.3.1.86), encoded by NZ_CP027002_1_1565 or NZ_CP027002_1_1714 or NZ_CP027002_1_710 or NZ_CP027002_1_905.
- (R)-3-Hydroxydecanoyl-[acyl-carrier protein] => H2O + Trans-Dec-2-enoyl-[acyl-carrier protein] in the cytosol. 3-hydroxyacyl-[acyl-carrier-protein] dehydratase (n-C10:0) (EC 4.2.1.59), encoded by NZ_CP027002_1_1711.
- H+ + NADH + Trans-Dec-2-enoyl-[acyl-carrier protein] => Decanoyl-ACP (n-C10:0ACP) + NAD+ in the cytosol. Enoyl-[acyl-carrier-protein] reductase (NADH) (n-C10:0) (EC 2.3.1.-), encoded by NZ_CP027002_1_1716.
- Decanoyl-ACP (n-C10:0ACP) + H+ + Malonyl-[acyl-carrier protein] => 3-Oxododecanoyl-[acyl-carrier protein] + Acyl carrier protein + CO2 in the cytosol. 3-oxoacyl-[acyl-carrier-protein] synthase (n-C12:0) (EC 2.3.1.86), encoded by NZ_CP027002_1_1713 or NZ_CP027002_1_1718.
- 3-Oxododecanoyl-[acyl-carrier protein] + H+ + NADPH <=> (R)-3-Hydroxydodecanoyl-[acyl-carrier protein] + NADP+ in the cytosol. 3-oxoacyl-[acyl-carrier-protein] reductase (n-C12:0) (EC 2.3.1.86), encoded by NZ_CP027002_1_1565 or NZ_CP027002_1_1714 or NZ_CP027002_1_710 or NZ_CP027002_1_905.
- (R)-3-Hydroxydodecanoyl-[acyl-carrier protein] => H2O + Trans-Dodec-2-enoyl-[acyl-carrier protein] in the cytosol. 3-hydroxyacyl-[acyl-carrier-protein] dehydratase (n-C12:0) (EC 4.2.1.59), encoded by NZ_CP027002_1_1711.
- H+ + NADH + Trans-Dodec-2-enoyl-[acyl-carrier protein] => Dodecanoyl-ACP (n-C12:0ACP) + NAD+ in the cytosol. Enoyl-[acyl-carrier-protein] reductase (NADH) (n-C12:0) (EC 2.3.1.-), encoded by NZ_CP027002_1_1716.
- Dodecanoyl-ACP (n-C12:0ACP) + H+ + Malonyl-[acyl-carrier protein] => 3-Oxotetradecanoyl-[acyl-carrier protein] + Acyl carrier protein + CO2 in the cytosol. 3-oxoacyl-[acyl-carrier-protein] synthase (n-C14:0) (EC 2.3.1.86), encoded by NZ_CP027002_1_1713 or NZ_CP027002_1_1718.
- 3-Oxotetradecanoyl-[acyl-carrier protein] + H+ + NADPH <=> (R)-3-Hydroxytetradecanoyl-[acyl-carrier protein] + NADP+ in the cytosol. 3-oxoacyl-[acyl-carrier-protein] reductase (n-C14:0) (EC 2.3.1.86), encoded by NZ_CP027002_1_1565 or NZ_CP027002_1_1714 or NZ_CP027002_1_710 or NZ_CP027002_1_905.
- (R)-3-Hydroxytetradecanoyl-[acyl-carrier protein] => H2O + Trans-Tetradec-2-enoyl-[acyl-carrier protein] in the cytosol. 3-hydroxyacyl-[acyl-carrier-protein] dehydratase (n-C14:0) (EC 4.2.1.59), encoded by NZ_CP027002_1_1711.
- H+ + NADH + Trans-Tetradec-2-enoyl-[acyl-carrier protein] => Myristoyl-ACP (n-C14:0ACP) + NAD+ in the cytosol. Enoyl-[acyl-carrier-protein] reductase (NADH) (n-C14:0) (EC 2.3.1.-), encoded by NZ_CP027002_1_1716.
- H+ + Malonyl-[acyl-carrier protein] + Myristoyl-ACP (n-C14:0ACP) => 3-Oxohexadecanoyl-[acyl-carrier protein] + Acyl carrier protein + CO2 in the cytosol. 3-oxoacyl-[acyl-carrier-protein] synthase (n-C16:0) (EC 2.3.1.86), encoded by NZ_CP027002_1_1713 or NZ_CP027002_1_1718.
- 3-Oxohexadecanoyl-[acyl-carrier protein] + H+ + NADPH <=> R-3-hydroxypalmitoyl-[acyl-carrier protein] + NADP+ in the cytosol. 3-oxoacyl-[acyl-carrier-protein] reductase (n-C16:0) (EC 2.3.1.86), encoded by NZ_CP027002_1_1565 or NZ_CP027002_1_1714 or NZ_CP027002_1_710 or NZ_CP027002_1_905.
- R-3-hydroxypalmitoyl-[acyl-carrier protein] => H2O + Trans-Hexadec-2-enoyl-[acyl-carrier protein] in the cytosol. 3-hydroxyacyl-[acyl-carrier-protein] dehydratase (n-C16:0) (EC 4.2.1.59), encoded by NZ_CP027002_1_1711.
- H+ + NADH + Trans-Hexadec-2-enoyl-[acyl-carrier protein] => NAD+ + Palmitoyl-ACP (n-C16:0ACP) in the cytosol. Enoyl-[acyl-carrier-protein] reductase (NADH) (n-C16:0) (EC 1.3.1.9), encoded by NZ_CP027002_1_1716.
- H+ + Malonyl-[acyl-carrier protein] + Palmitoyl-ACP (n-C16:0ACP) => 3-Oxooctadecanoyl-[acyl-carrier protein] + Acyl carrier protein + CO2 in the cytosol. 3-oxoacyl-[acyl-carrier-protein] synthase (n-C18:0) (EC 2.3.1.41), encoded by NZ_CP027002_1_1713 or NZ_CP027002_1_1718.
- 3-Oxooctadecanoyl-[acyl-carrier protein] + H+ + NADPH <=> (R)-3-Hydroxyoctadecanoyl-[acyl-carrier protein] + NADP+ in the cytosol. 3-oxoacyl-[acyl-carrier-protein] reductase (n-C18:0) (EC 1.1.1.100), encoded by NZ_CP027002_1_1565 or NZ_CP027002_1_1714 or NZ_CP027002_1_710 or NZ_CP027002_1_905.
- (R)-3-Hydroxyoctadecanoyl-[acyl-carrier protein] => H2O + Trans-octadec-2-enoyl-[acyl-carrier protein] in the cytosol. 3-hydroxyacyl-[acyl-carrier-protein] dehydratase (n-C18:0) (EC 4.2.1.61), encoded by NZ_CP027002_1_1711.
- H+ + NADH + Trans-octadec-2-enoyl-[acyl-carrier protein] => NAD+ + Octadecanoyl-ACP (n-C18:0ACP) in the cytosol. Enoyl-[acyl-carrier-protein] reductase (NADH) (n-C18:0) (EC 1.3.1.9), encoded by NZ_CP027002_1_1716.
- Acyl carrier protein + ATP + Tetradecanoate (n-C14:0) => AMP + Myristoyl-ACP (n-C14:0ACP) + Diphosphate in the cytosol. Acyl-[acyl-carrier-protein] synthetase (n-C14:0) (EC 6.2.1.20), no gene assigned.
- Acyl carrier protein + ATP + Hexadecanoate (n-C16:0) => AMP + Palmitoyl-ACP (n-C16:0ACP) + Diphosphate in the cytosol. Acyl-[acyl-carrier-protein] synthetase  (n-C16:0) (EC 6.2.1.20), no gene assigned.
- Acyl carrier protein + ATP + Dodecanoate (n-C12:0) => AMP + Dodecanoyl-ACP (n-C12:0ACP) + Diphosphate in the cytosol. Acyl-[acyl-carrier-protein] synthetase  (n-C12:0) (EC 6.2.1.), no gene assigned.
- Trans-Dec-2-enoyl-[acyl-carrier protein] <=> Cis-dec-3-enoyl-[acyl-carrier protein] (n-C10:1) in the cytosol. Trans-2-decenoyl-ACP isomerase, no gene assigned.
- Cis-dec-3-enoyl-[acyl-carrier protein] (n-C10:1) + H+ + Malonyl-[acyl-carrier protein] => 3-oxo-cis-dodec-5-enoyl-[acyl-carrier protein] + Acyl carrier protein + CO2 in the cytosol. 3-oxoacyl-[acyl-carrier-protein] synthase (n-C12:1) (EC 2.3.1.41), encoded by NZ_CP027002_1_1713 or NZ_CP027002_1_1718.
- 3-oxo-cis-dodec-5-enoyl-[acyl-carrier protein] + H+ + NADPH => (R)-3-hydroxy-cis-dodec-5-enoyl-[acyl-carrier protein] + NADP+ in the cytosol. 3-oxoacyl-[acyl-carrier-protein] reductase (n-C12:1) (EC 1.1.1.100), encoded by NZ_CP027002_1_1565 or NZ_CP027002_1_1714 or NZ_CP027002_1_710 or NZ_CP027002_1_905.
- (R)-3-hydroxy-cis-dodec-5-enoyl-[acyl-carrier protein] => H2O + Trans-3-cis-5-dodecenoyl-[acyl-carrier protein] in the cytosol. 3-hydroxyacyl-[acyl-carrier-protein] dehydratase (n-C12:1) (EC 4.2.1.61), encoded by NZ_CP027002_1_1711.
- H+ + NADH + Trans-3-cis-5-dodecenoyl-[acyl-carrier protein] => Cis-dodec-5-enoyl-[acyl-carrier protein] (n-C12:1) + NAD+ in the cytosol. Enoyl-[acyl-carrier-protein] reductase (NADH) (n-C12:1) (EC 1.3.1.9), encoded by NZ_CP027002_1_1716.
- Cis-dodec-5-enoyl-[acyl-carrier protein] (n-C12:1) + H+ + Malonyl-[acyl-carrier protein] => 3-oxo-cis-myristol-7-eoyl-[acyl-carrier protein] + Acyl carrier protein + CO2 in the cytosol. 3-oxoacyl-[acyl-carrier-protein] synthase (n-C14:1) (EC 2.3.1.41), encoded by NZ_CP027002_1_1713 or NZ_CP027002_1_1718.
- 3-oxo-cis-myristol-7-eoyl-[acyl-carrier protein] + H+ + NADPH => (R)-3-hydroxy-cis-myristol-7-eoyl-[acyl-carrier protein] + NADP+ in the cytosol. 3-oxoacyl-[acyl-carrier-protein] reductase (n-C14:1) (EC 1.1.1.100), encoded by NZ_CP027002_1_1565 or NZ_CP027002_1_1714 or NZ_CP027002_1_710 or NZ_CP027002_1_905.
- (R)-3-hydroxy-cis-myristol-7-eoyl-[acyl-carrier protein] => H2O + Trans-3-cis-7-myristoleoyl-[acyl-carrier protein] in the cytosol. 3-hydroxyacyl-[acyl-carrier-protein] dehydratase (n-C14:1) (EC 4.2.1.61), encoded by NZ_CP027002_1_1711.
- H+ + NADH + Trans-3-cis-7-myristoleoyl-[acyl-carrier protein] => NAD+ + Cis-tetradec-7-enoyl-[acyl-carrier protein] (n-C14:1) in the cytosol. Enoyl-[acyl-carrier-protein] reductase (NADH) (n-C14:1) (EC 1.3.1.9), encoded by NZ_CP027002_1_1716.
- H+ + Malonyl-[acyl-carrier protein] + Cis-tetradec-7-enoyl-[acyl-carrier protein] (n-C14:1) => 3-oxo-cis-palm-9-eoyl-[acyl-carrier protein] + Acyl carrier protein + CO2 in the cytosol. 3-oxoacyl-[acyl-carrier-protein] synthase (n-C16:1) (EC 2.3.1.41), encoded by NZ_CP027002_1_1713 or NZ_CP027002_1_1718.
- 3-oxo-cis-palm-9-eoyl-[acyl-carrier protein] + H+ + NADPH => (R)-3-hydroxy-cis-palm-9-eoyl-[acyl-carrier protein] + NADP+ in the cytosol. 3-oxoacyl-[acyl-carrier-protein] reductase (n-C16:1) (EC 1.1.1.100), encoded by NZ_CP027002_1_1565 or NZ_CP027002_1_1714 or NZ_CP027002_1_710 or NZ_CP027002_1_905.
- (R)-3-hydroxy-cis-palm-9-eoyl-[acyl-carrier protein] => H2O + Trans-3-cis-9-palmitoleoyl-[acyl-carrier protein] in the cytosol. 3-hydroxyacyl-[acyl-carrier-protein] dehydratase (n-C16:1) (EC 4.2.1.61), encoded by NZ_CP027002_1_1711.
- H+ + NADH + Trans-3-cis-9-palmitoleoyl-[acyl-carrier protein] => Cis-hexadec-9-enoyl-[acyl-carrier protein] (n-C16:1) + NAD+ in the cytosol. Enoyl-[acyl-carrier-protein] reductase (NADH) (n-C16:1) (EC 1.3.1.9), encoded by NZ_CP027002_1_1716.
- H+ + Cis-hexadec-9-enoyl-[acyl-carrier protein] (n-C16:1) + Malonyl-[acyl-carrier protein] => 3-oxo-cis-vacc-11-enoyl-[acyl-carrier protein] + Acyl carrier protein + CO2 in the cytosol. 3-oxoacyl-[acyl-carrier-protein] synthase (n-C18:1) (EC 2.3.1.179), encoded by NZ_CP027002_1_1713 or NZ_CP027002_1_1718.
- 3-oxo-cis-vacc-11-enoyl-[acyl-carrier protein] + H+ + NADPH => (R)-3-hydroxy-cis-vacc-11-enoyl-[acyl-carrier protein] + NADP+ in the cytosol. 3-oxoacyl-[acyl-carrier-protein] reductase (n-C18:1) (EC 1.1.1.100), encoded by NZ_CP027002_1_1565 or NZ_CP027002_1_1714 or NZ_CP027002_1_710 or NZ_CP027002_1_905.
- (R)-3-hydroxy-cis-vacc-11-enoyl-[acyl-carrier protein] => H2O + Trans-3-cis-11-vacceoyl-[acyl-carrier protein] in the cytosol. 3-hydroxyacyl-[acyl-carrier-protein] dehydratase (n-C18:1) (EC 4.2.1.61), encoded by NZ_CP027002_1_1711.
- H+ + NADH + Trans-3-cis-11-vacceoyl-[acyl-carrier protein] => NAD+ + Cis-octadec-11-enoyl-[acyl-carrier protein] (n-C18:1) in the cytosol. Enoyl-[acyl-carrier-protein] reductase (NADH) (n-C18:1) (EC 1.3.1.9), encoded by NZ_CP027002_1_1716.
- 2 D-Alanine + ATP <=> ADP + D-Alanyl-D-alanine + H+ + Phosphate in the cytosol. D-alanine-D-alanine ligase (reversible) (EC 6.3.2.4), encoded by NZ_CP027002_1_1987.
- D-Alanyl-D-alanine + ATP + UDP-N-acetylmuramoyl-L-alanyl-D-gamma-glutamyl-meso-2,6-diaminopimelate => ADP + H+ + Phosphate + UDP-N-acetylmuramoyl-L-alanyl-D-glutamyl-meso-2,6-diaminopimeloyl-D-alanyl-D-alanine in the cytosol. UDP-N-acetylmuramoyl-L-alanyl-D-glutamyl-meso-2,6-diaminopimeloyl-D-alanyl-D-alanine synthetase (EC 6.3.2.10), encoded by NZ_CP027002_1_1988.
- Undecaprenyl phosphate + UDP-N-acetylmuramoyl-L-alanyl-D-glutamyl-meso-2,6-diaminopimeloyl-D-alanyl-D-alanine => Undecaprenyl-diphospho-N-acetylmuramoyl-L-alanyl-D-glutamyl-meso-2,6-diaminopimeloyl-D-alanyl-D-alanine + UMP in the cytosol. Phospho-N-acetylmuramoyl-pentapeptide-transferase (meso-2,6-diaminopimelate) (EC 2.7.8.13), encoded by NZ_CP027002_1_1018.
- UDP-N-acetyl-D-glucosamine + Undecaprenyl-diphospho-N-acetylmuramoyl-L-alanyl-D-glutamyl-meso-2,6-diaminopimeloyl-D-alanyl-D-alanine => H+ + Undecaprenyl-diphospho-N-acetylmuramoyl-(N-acetylglucosamine)-L-ala-D-glu-meso-2,6-diaminopimeloyl-D-ala-D-ala + UDP in the cytosol. UDP-N-acetylglucosamine-N-acetylmuramyl-(pentapeptide)pyrophosphoryl-undecaprenol N-acetylglucosamine transferase (EC 2.4.1.227), encoded by NZ_CP027002_1_1185 or NZ_CP027002_1_2209.
- ATP [cytosol] + CoA [cytosol] + H+ [periplasm] + Tetradecenoate (n-C14:1) [periplasm] => AMP [cytosol] + H+ [cytosol] + Diphosphate [cytosol] + Tetradecenoyl-CoA (n-C14:1CoA) [cytosol]. Fatty-acid-CoA ligase (tetradecenoate transport via vectoral Co-A coupling), no gene assigned.
- H2O + Tetradecenoyl-CoA (n-C14:1CoA) => CoA + H+ + Tetradecenoate (n-C14:1) in the cytosol. Fatty-acid-CoA thioesterase (tetradecenoate), no gene assigned.
- ATP [cytosol] + CoA [cytosol] + H+ [periplasm] + Hexadecenoate (n-C16:1) [periplasm] => AMP [cytosol] + H+ [cytosol] + Hexadecenoyl-CoA (n-C16:1CoA) [cytosol] + Diphosphate [cytosol]. Fatty-acid-CoA ligase (hexadecenoate transport via vectoral Co-A coupling), no gene assigned.
- H2O + Hexadecenoyl-CoA (n-C16:1CoA) => CoA + H+ + Hexadecenoate (n-C16:1) in the cytosol. Fatty-acid-CoA thioesterase (hexadecenoate), no gene assigned.
- Acetyl-CoA + D-Glucosamine 1-phosphate => N-Acetyl-D-glucosamine 1-phosphate + CoA + H+ in the cytosol. Glucosamine-1-phosphate N-acetyltransferase (EC 2.3.1.157), encoded by NZ_CP027002_1_967.
- N-Acetyl-D-glucosamine 1-phosphate + H+ + UTP => Diphosphate + UDP-N-acetyl-D-glucosamine in the cytosol. UDP-N-acetylglucosamine diphosphorylase (EC 2.7.7.23), encoded by NZ_CP027002_1_967.
- Phosphoenolpyruvate + UDP-N-acetyl-D-glucosamine => Phosphate + UDP-N-acetyl-3-O-(1-carboxyvinyl)-D-glucosamine in the cytosol. UDP-N-acetylglucosamine 1-carboxyvinyltransferase (EC 2.5.1.7), encoded by NZ_CP027002_1_2530.
- H+ + NADPH + UDP-N-acetyl-3-O-(1-carboxyvinyl)-D-glucosamine => NADP+ + UDP-N-acetylmuramate in the cytosol. UDP-N-acetylenolpyruvoylglucosamine reductase (EC 1.3.1.98), encoded by NZ_CP027002_1_1740.
- L-Alanine + ATP + UDP-N-acetylmuramate => ADP + H+ + Phosphate + UDP-N-acetylmuramoyl-L-alanine in the cytosol. UDP-N-acetylmuramoyl-L-alanine synthetase (EC 6.3.2.8), encoded by NZ_CP027002_1_1773.
- ATP + D-Glutamate + UDP-N-acetylmuramoyl-L-alanine => ADP + H+ + Phosphate + UDP-N-acetylmuramoyl-L-alanyl-D-glutamate in the cytosol. UDP-N-acetylmuramoyl-L-alanyl-D-glutamate synthetase (EC 6.3.2.9), encoded by NZ_CP027002_1_1017.
- Meso-2,6-Diaminoheptanedioate + ATP + UDP-N-acetylmuramoyl-L-alanyl-D-glutamate => ADP + H+ + Phosphate + UDP-N-acetylmuramoyl-L-alanyl-D-gamma-glutamyl-meso-2,6-diaminopimelate in the cytosol. UDP-N-acetylmuramoyl-L-alanyl-D-glutamyl-meso-2,6-diaminopimelate synthetase (EC 6.3.2.13), encoded by NZ_CP027002_1_1257 or NZ_CP027002_1_805.
- D-Fructose 6-phosphate + L-Glutamine => D-Glucosamine 6-phosphate + L-Glutamate in the cytosol. Glutamine-fructose-6-phosphate transaminase (EC 2.6.1.16), encoded by NZ_CP027002_1_3467.
- D-Glucosamine 1-phosphate <=> D-Glucosamine 6-phosphate in the cytosol. Phosphoglucosamine mutase (EC 5.4.2.10), encoded by NZ_CP027002_1_1746.
- D-Glutamate <=> L-Glutamate in the cytosol. Glutamate racemase (EC 5.1.1.3), encoded by NZ_CP027002_1_1973.
- H2O + Two linked disacharide pentapeptide and tripeptide murein units (uncrosslinked, middle of chain) => D-Alanine + Two linked disacharide tetrapeptide and tripeptide murein units (uncrosslinked, middle of chain) in the extracellular space. Murein D,D-carboxypeptidase (murein5p3p) (periplasm) (EC 3.4.16.4), encoded by NZ_CP027002_1_608 or NZ_CP027002_1_776.
- 2 Undecaprenyl-diphospho-N-acetylmuramoyl-(N-acetylglucosamine)-L-ala-D-glu-meso-2,6-diaminopimeloyl-D-ala-D-ala => 2 H+ + Two linked disacharide pentapeptide murein units (uncrosslinked, middle of chain) + 2 Undecaprenyl diphosphate in the extracellular space. Murein polymerizing transglycosylase, encoded by NZ_CP027002_1_3388.
- Two linked disacharide pentapeptide murein units (uncrosslinked, middle of chain) => D-Alanine + Two disacharide linked murein units, pentapeptide crosslinked tetrapeptide (A2pm->D-ala) (middle of chain) in the extracellular space. Murein crosslinking transpeptidase 1A:(A2pm->D-ala) (periplasm), encoded by NZ_CP027002_1_3388.
- H2O + Two disacharide linked murein units, pentapeptide crosslinked tetrapeptide (A2pm->D-ala) (middle of chain) => D-Alanine + Two disacharide linked murein units, tetrapeptide corsslinked tetrapeptide (A2pm->D-ala) (middle of chain) in the extracellular space. Murein D,D-carboxypeptidase (murein5px4p) (periplasm) (EC 3.4.16.4), encoded by NZ_CP027002_1_608 or NZ_CP027002_1_776.
- Two linked disacharide pentapeptide murein units (uncrosslinked, middle of chain) => D-Alanyl-D-alanine + Two disacharide linked murein units, pentapeptide corsslinked tripeptide (A2pm->A2pm) (middle of chain) in the extracellular space. Murein crosslinking transpeptidase 1B:(A2pm->A2pm) (periplasm), encoded by NZ_CP027002_1_3388.
- H2O + Two linked disacharide pentapeptide murein units (uncrosslinked, middle of chain) => D-Alanine + Two linked disacharide pentapeptide and tetrapeptide murein units (uncrosslinked, middle of chain) in the extracellular space. Murein D,D-carboxypeptidase (murein5p5p) (periplasm) (EC 3.4.16.4), encoded by NZ_CP027002_1_608 or NZ_CP027002_1_776.
- H2O + Two linked disacharide pentapeptide and tetrapeptide murein units (uncrosslinked, middle of chain) => D-Alanine + Two linked disacharide tetrapeptide murein units (uncrosslinked, middle of chain) in the extracellular space. Murein D,D-carboxypeptidase (murein5p4p) (periplasm) (EC 3.4.16.4), encoded by NZ_CP027002_1_608 or NZ_CP027002_1_776.
- Two linked disacharide pentapeptide murein units (uncrosslinked, middle of chain) + Undecaprenyl-diphospho-N-acetylmuramoyl-(N-acetylglucosamine)-L-ala-D-glu-meso-2,6-diaminopimeloyl-D-ala-D-ala => H+ + Three linked disacharide pentapeptide murein units (uncrosslinked, middle of chain) + Undecaprenyl diphosphate in the extracellular space. Murein polymerizing transglycosylase 2 (three linked units), encoded by NZ_CP027002_1_3388.
- Three linked disacharide pentapeptide murein units (uncrosslinked, middle of chain) => 2 D-Alanine + Three disacharide linked murein units (pentapeptide crosslinked tetrapeptide (A2pm->D-ala) tetrapeptide corsslinked tetrapeptide (A2pm->D-ala)) (middle of chain) in the extracellular space. Murein crosslinking transpeptidase 1A:(A2pm->D-ala) (periplasm), encoded by NZ_CP027002_1_3388.
- H2O + Three disacharide linked murein units (pentapeptide crosslinked tetrapeptide (A2pm->D-ala) tetrapeptide corsslinked tetrapeptide (A2pm->D-ala)) (middle of chain) => D-Alanine + Three disacharide linked murein units (tetrapeptide crosslinked tetrapeptide (A2pm->D-ala) & tetrapeptide corsslinked tetrapeptide (A2pm->D-ala)) (middle of chain) in the extracellular space. Murein D,D-carboxypeptidase (murein5px4px4p) (periplasm) (EC 3.4.16.4), encoded by NZ_CP027002_1_608 or NZ_CP027002_1_776.
- H2O + Undecaprenyl diphosphate => H+ + Phosphate + Undecaprenyl phosphate in the extracellular space. Undecaprenyl-diphosphatase (periplasm), encoded by NZ_CP027002_1_1619.
- DTDP-4-dehydro-6-deoxy-L-mannose + H+ + NADPH => DTDP-L-rhamnose + NADP+ in the cytosol. DTDP-4-dehydrorhamnose reductase (EC 1.1.1.133), encoded by NZ_CP027002_1_3457.
- H2O + Undecaprenyl diphosphate => H+ + Phosphate + Undecaprenyl phosphate in the cytosol. Undecaprenyl-diphosphatase, encoded by NZ_CP027002_1_1153 or NZ_CP027002_1_1619.

Genes: NZ_CP027002_1_1711, NZ_CP027002_1_1565, NZ_CP027002_1_1714, NZ_CP027002_1_710, NZ_CP027002_1_905, NZ_CP027002_1_1713, NZ_CP027002_1_1718, NZ_CP027002_1_1987, NZ_CP027002_1_1716, NZ_CP027002_1_967, NZ_CP027002_1_3467, NZ_CP027002_1_1973, NZ_CP027002_1_3388, NZ_CP027002_1_608, NZ_CP027002_1_776, NZ_CP027002_1_1018, NZ_CP027002_1_1746, NZ_CP027002_1_3457, NZ_CP027002_1_1257, NZ_CP027002_1_805, NZ_CP027002_1_2530, NZ_CP027002_1_1185, NZ_CP027002_1_2209, NZ_CP027002_1_1017, NZ_CP027002_1_1773, NZ_CP027002_1_1740, NZ_CP027002_1_1153, NZ_CP027002_1_1619, NZ_CP027002_1_1988